AGORA2 Clostridium difficile R20291: Valine, leucine, and isoleucine metabolism
Organism: Clostridium difficile R20291
38 reactions and 27 genes.

- (S)-3-Hydroxyisobutyryl-CoA + H2O -> 3-hydroxy-2-methylpropanoate + CoA + H+ in the cytosol. 3-hydroxyisobutyryl-CoA hydrolase (EC 3.1.2.4), no gene assigned.
- 3-hydroxy-2-methylpropanoate + NAD+ -> H+ + (S)-Methylmalonate semialdehyde + NADH in the cytosol. 3-hydroxyisobutyrate dehydrogenase (EC 1.1.1.31), no gene assigned.
- CoA + (S)-Methylmalonate semialdehyde + NAD+ -> CO2 + NADH + Propanoyl-CoA in the cytosol. (S)-Methylmalonate semialdehyde:NAD+ oxidoreductase (CoA-propanoylating) (EC 1.2.1.27), no gene assigned.
- (R)-2,3-Dihydroxy-3-methylbutanoate -> 3-methyl-2-oxobutanoate + H2O in the cytosol. dihydroxy-acid dehydratase (2,3-dihydroxy-3-methylbutanoate) (EC 4.2.1.9), encoded by 645463.3.2062.peg.
- 3-Carboxy-3-hydroxy-4-methylpentanoate + CoA + H+ <-> 3-methyl-2-oxobutanoate + Acetyl-CoA + H2O in the cytosol. 3-methyl-2-oxobutanoate synthase (EC 2.3.3.13, 4.1.3.12), encoded by 645463.3.904.peg.
- 3-methyl-2-oxobutanoate + CoA + NAD+ -> CO2 + isobutyryl-CoA(4-) + NADH in the cytosol. 2-oxoisovalerate dehydrogenase (acylating; 3-methyl-2-oxobutanoate) (EC 1.2.1.25), no gene assigned.
- 2 isobutyryl-CoA(4-) + O2 -> 2 2-Methylprop-2-enoyl-CoA + 2 H2O in the cytosol. acyl-CoA dehydrogenase (Isobutiryl-CoA) (EC 1.3.8.1), encoded by 645463.20.peg.800 or 645463.20.peg.984 or 645463.20.peg.400.
- 2-Oxoglutarate + L-valine <-> 3-methyl-2-oxobutanoate + L-glutamate in the cytosol. Valine Transaminase (EC 2.6.1.42, 2.6.1.6), no gene assigned.
- 2-Oxoglutarate + L-isoleucine <-> 3-methyl-2-oxopentanoate + L-glutamate in the cytosol. Isoleucine Transaminase (EC 2.6.1.42), no gene assigned.
- 3-methyl-2-oxopentanoate + CoA + NAD+ -> 2-methylbutanoyl-CoA(4-) + CO2 + NADH in the cytosol. 2-oxoisovalerate dehydrogenase (acylating; 3-methyl-2-oxopentanoate) (EC 1.2.1.25), no gene assigned.
- 2-methylbutanoyl-CoA(4-) + FAD <-> 2-methylcrotonoyl-CoA(4-) + FADH2 in the cytosol. (S)-2-methylbutanoyl-coa[c]:acceptor 2,3-oxidoreductase (EC 1.3.8.1, 1.3.8.7, 1.3.99.12), no gene assigned.
- 2 2-methylbutanoyl-CoA(4-) + O2 -> 2 2-methylcrotonoyl-CoA(4-) + 2 H2O in the cytosol. (S)-2-methylbutanoyl-CoA:oxygen 2,3-oxidoreductase (EC 1.3.8.1), encoded by 645463.20.peg.800 or 645463.20.peg.984 or 645463.20.peg.400.
- 2-Oxoglutarate + L-leucine <-> 4-methyl-2-oxopentanoate + L-glutamate in the cytosol. Leucine Transaminase (EC 2.6.1.42, 2.6.1.6, 2.6.1.67), encoded by 645463.3.2255.peg.
- 4-methyl-2-oxopentanoate + CoA + Oxidized ferredoxin + H+ <-> CO2 + Reduced ferredoxin + Isovaleryl-CoA in the cytosol. Ketoleucine ferredoxin oxidoreductase (decarboxylating), encoded by 645463.3.2251.peg or 645463.3.2252.peg or 645463.3.2253.peg or 645463.3.2254.peg.
- Oxidized ferredoxin + 2 H+ + Isocaprenoyl-CoA + 2 NADH <-> Reduced ferredoxin + Isocaproyl-CoA + 2 NAD+ in the cytosol. Isocaprenoyl-CoA oxidoreductase, electron bifurcating, encoded by 645463.3.394.peg or 645463.3.395.peg or 645463.3.396.peg.
- Isocaproyl-CoA + (R)-2-Hydroxyisocaproate <-> Isocaproate + (R)-2-Hydroxyisocaproyl-CoA in the cytosol. Isocaproyl-CoA:(R)-2-Hydroxyisocaproate CoA-transferase, encoded by 645463.3.390.peg.
- (R)-2-Hydroxyisocaproyl-CoA -> H2O + Isocaprenoyl-CoA in the cytosol. Hydroxyisocaproyl-CoA dehydratase, encoded by 645463.3.392.peg or 645463.3.393.peg.
- 4-methyl-2-oxopentanoate + CoA + NAD+ -> CO2 + Isovaleryl-CoA + NADH in the cytosol. 2-oxoisovalerate dehydrogenase (acylating; 4-methyl-2-oxopentaoate), irreversible, no gene assigned.
- 4-methyl-2-oxopentanoate + H+ + NADH <-> NAD+ + (R)-2-Hydroxyisocaproate in the cytosol. (R)-2-Hydroxyisocaproate oxidoreductase, encoded by 645463.3.389.peg.
- D-erythro-3-Methylmalate + NAD+ -> 2-Oxobutanoate + CO2 + NADH in the cytosol. (2R,3S)-3-methylmalate:NAD+ oxidoreductase, encoded by 645463.3.907.peg.
- 2-Oxobutanoate + Hydroxy ethyl Thiamin diphosphate <-> (S)-2-Aceto-2-hydroxybutanoate + Thiamine diphosphate in the cytosol. (S)-2-Aceto-2-hydroxybutanoate pyruvate-lyase (carboxylating) (EC 2.2.1.6), encoded by 645463.3.1494_6.peg.
- (S)-2-Aceto-2-hydroxybutanoate <-> (R)-3-Hydroxy-3-methyl-2-oxopentanoate in the cytosol. (S)-2-Aceto-2-hydroxybutanoate isomerase (EC 1.1.1.86, 5.4.99.3), encoded by 645463.20.peg.1505.
- (R)-2,3-Dihydroxy-3-methylpentanoate + NADP+ <-> (R)-3-Hydroxy-3-methyl-2-oxopentanoate + H+ + NADPH in the cytosol. (R)-2,3-Dihydroxy-3-methylpentanoate:NADP+ oxidoreductase (EC 1.1.1.86), encoded by 645463.20.peg.1505.
- (S)-2-Aceto-2-hydroxybutanoate + H+ + NADPH <-> (R)-2,3-Dihydroxy-3-methylpentanoate + NADP+ in the cytosol. ketol-acid reductoisomerase (2-Acetolactate) (EC 1.1.1.86), encoded by 645463.3.1493.peg.
- (R)-2,3-Dihydroxy-3-methylpentanoate -> 3-methyl-2-oxopentanoate + H2O in the cytosol. Dihydroxy-acid dehydratase (2,3-dihydroxy-3-methylpentanoate) (EC 4.2.1.9), encoded by 645463.3.2062.peg.
- H+ + Pyruvate + Thiamine diphosphate -> CO2 + Hydroxy ethyl Thiamin diphosphate in the cytosol. pyruvatethiamin diphosphate acetaldehydetransferase (EC 2.2.1.6), encoded by 645463.20.peg.1506.
- (S)-2-Acetolactate + Thiamine diphosphate <-> Hydroxy ethyl Thiamin diphosphate + Pyruvate in the cytosol. 2-Acetolactate pyruvate-lyase (carboxylating) (EC 2.2.1.6), encoded by 645463.3.1494_6.peg.
- 3-Carboxy-2-hydroxy-4-methylpentanoate + NAD+ <-> 3-Carboxy-4-methyl-2-oxopentanoate + H+ + NADH in the cytosol. 3-isopropylmalate dehydrogenase (EC 1.1.1.85), encoded by 645463.3.907.peg.
- 3-Carboxy-4-methyl-2-oxopentanoate + H+ -> 4-methyl-2-oxopentanoate + CO2 in the cytosol. 2-Oxo-4-methyl-3-carboxypentanoate decarboxylation (EC 1.1.1.85), no gene assigned.
- 3-Carboxy-2-hydroxy-4-methylpentanoate <-> 2-Isopropylmaleate + H2O in the cytosol. 3-isopropylmalate dehydratase (EC 4.2.1.33), encoded by 645463.3.905_15.peg or 645463.3.906_16.peg.
- 2-Isopropylmaleate + H2O <-> 3-Carboxy-3-hydroxy-4-methylpentanoate in the cytosol. 2-isopropylmalate hydratase (EC 4.2.1.33), encoded by 645463.3.905_15.peg or 645463.3.906_16.peg.
- (R)-2,3-Dihydroxy-3-methylbutanoate + NADP+ <-> (S)-2-Acetolactate + H+ + NADPH in the cytosol. ketol-acid reductoisomerase (2,3-dihydroxy-3-methylbutanoate) (EC 1.1.1.86), encoded by 645463.3.1493.peg.
- (S)-2-Acetolactate <-> 2-Oxo-3-hydroxyisovalerate in the cytosol. (S)-2-Acetolactate isomerase (EC 5.4.99.3, 1.1.1.86), encoded by 645463.3.1493.peg.
- (R)-2,3-Dihydroxy-3-methylbutanoate + NADP+ <-> 2-Oxo-3-hydroxyisovalerate + H+ + NADPH in the cytosol. ketol-acid reductoisomerase (2,3-dihydroxy-3-methylbutanoate) (EC 1.1.1.86), encoded by 645463.3.1493.peg.
- 2 H2O + 3 L-leucine -> CO2 + 2 Isocaproate + Isovalerate, 3-Methylbutanoate + 3 Ammonium in the cytosol. Leucine oxidation by gut bacteria, no gene assigned.
- 2-methylacetoacetyl-CoA(4-) + CoA -> Acetyl-CoA + Propanoyl-CoA in the cytosol. 2-Methylacetyl-CoA thiolase (EC 2.3.1.16), encoded by 645463.20.peg.3009.
- Acetoacetate + Succinyl-CoA <-> Acetoacetyl-CoA + Succinate in the cytosol. 3-oxoacid CoA-transferase (Succinyl-CoA: acetoacetate) (EC 2.8.3.5), encoded by 645463.20.peg.2760 and 645463.20.peg.2759.
- 4 H2O + 5 L-valine -> CO2 + H+ + 6 Isobutyrate, 2-Methylpropanoate + 5 Ammonium in the cytosol. Valine oxidation by gut bacteria, no gene assigned.